2702.331 (emmamglass/bacterialvaginosis_interactions): Aminobenzoate degradation
Organism: Gardnerella vaginalis
4 reactions and 5 genes.
The model file names no subsystems; reactions are grouped by the subsystem or pathway that their identifiers have in BiGG, VMH, KEGG or MetaCyc, so a group may be only a fragment of its pathway.
Identifiers like lagg:B0E33_10030 are KEGG genes, often of other species, which seem to stand in for this genome's matching genes.

1. Acylamide aminohydrolase (rxn03869_c), EC 3.5.1.4
   Benzamide + H2O => Benzoate + NH3  (cytosol)
   Genes: lagg:B0E33_10030 or vei:Veis_0353

2. vanillin:NAD oxidoreductase (rxn03969_c), EC 1.2.1.67
   Vanillin + H2O + NAD <=> Vanillate + NADH + 2 H+  (cytosol)
   Genes: phr:C6569_00880 or pstg:E8M01_18255

3. nitrosobenzene:NADP+ oxidoreductase (rxn31962_c), EC 1.7.1.-
   Nitrobenzol + NADPH + H+ <=> Nitrosobenzene + H2O + NADP  (cytosol)
   Genes: ag:AAK26512

4. hydroxylaminobenzene:NADP+ oxidoreductase (rxn32220_c), EC 1.7.1.-
   NADPH + H+ + Nitrosobenzene <=> N-Hydroxyarylamine + NADP  (cytosol)
   Genes: ag:AAK26512

Genes: lagg:B0E33_10030, vei:Veis_0353, phr:C6569_00880, pstg:E8M01_18255, ag:AAK26512